Glycerolipid metabolism in Nitrosomonas europaea ATCC 19718
Subsystem of Nitrosomonas_europaea_ATCC_19718_SEED_model (chaplenf/microBiome-v3.4), a genome-scale metabolic model of Nitrosomonas europaea ATCC 19718. It holds 3 reactions and 4 genes.
The model file names no subsystems; reactions are grouped by the subsystem or pathway that their identifiers have in BiGG, VMH, KEGG or MetaCyc, so a group may be only a fragment of its pathway.

1. ATP:glycerol 3-phosphotransferase, EC 2.7.1.30
   ATP + Glycerol <=> ADP + Glycerol-3-phosphate  (cytosol)

2. acyl-CoA:sn-glycerol-3-phosphate 1-O-acyltransferase, EC 2.3.1.15
   Glycerol-3-phosphate + Acyl-CoA => CoA + 1-Acyl-sn-glycerol 3-phosphate  (cytosol)
   Genes: peg.217 and peg.1578

3. 1-acylglycerol-3-phosphate O-acyltransferase, EC 2.3.1.51
   1-Acyl-sn-glycerol 3-phosphate + Acyl-CoA => CoA + 1,2-diacyl-sn-glycerol 3-phosphate  (cytosol)
   Genes: peg.1139 and peg.595

Genes: peg.217, peg.1578, peg.1139, peg.595